Pathway: Oxidative phosphorylation - Marinobacter sp. RI1
KEGG pathway mrx00190
Organism: Marinobacter sp. RI1 (Prokaryotes > Bacteria > other Gammaproteobacteria > Marinobacter)
Projected from a reference pathway through KEGG orthologs, so not all of it need apply to this organism.
Only part of this genome's gene assignments is listed here.
Class: Metabolism > Energy metabolism

[Reactions]
- Succinate + Quinone => Fumarate + Hydroquinone. Quinone + Succinate <=> Hydroquinone + Fumarate (R02164, EC 1.3.5.1). Catalysed by succinate dehydrogenase flavoprotein subunit: sdhA (MspRI1_21120); succinate dehydrogenase cytochrome b subunit: sdhC (MspRI1_21100); succinate dehydrogenase membrane anchor subunit: sdhD (MspRI1_21110).

[Other genes on the map]
- ccoN (MspRI1_25660): cytochrome c oxidase cbb3-type subunit I [K00404; EC 7.1.1.9]
- ccoO (MspRI1_25670): cytochrome c oxidase cbb3-type subunit II [K00405]
- ccoP (MspRI1_25690): cytochrome c oxidase cbb3-type subunit III [K00406]
- petA (MspRI1_32690): ubiquinol-cytochrome c reductase iron-sulfur subunit [K00411; EC 7.1.1.8]
- MspRI1_32670: cytochrome c1 [K00413]
- cydB (MspRI1_22860): cytochrome bd ubiquinol oxidase subunit II [K00426; EC 7.1.1.7]
- ppk1 (MspRI1_08310): polyphosphate kinase [K00937; EC 2.7.4.1]
- ppa (MspRI1_09810): inorganic pyrophosphatase [K01507; EC 3.6.1.1]
- atpB (MspRI1_05130): F-type H+-transporting ATPase subunit a [K02108]
- atpF (MspRI1_05150): F-type H+-transporting ATPase subunit b [K02109]
- MspRI1_05140: hypothetical protein [K02110]
- atpA (MspRI1_05170): F-type H+/Na+-transporting ATPase subunit alpha [K02111; EC 7.1.2.2, 7.2.2.1]
- atpD (MspRI1_05190): F-type H+/Na+-transporting ATPase subunit beta [K02112; EC 7.1.2.2, 7.2.2.1]
- atpG (MspRI1_05180): F-type H+-transporting ATPase subunit gamma [K02115]
- cyoE (MspRI1_04420): heme o synthase [K02257; EC 2.5.1.141]
- MspRI1_04430: COX15/CtaA family protein [K02259; EC 1.17.99.9]
- ctaD (MspRI1_04490): cytochrome c oxidase subunit I [K02274; EC 7.1.1.9]
- coxB (MspRI1_04500): cytochrome c oxidase subunit II [K02275; EC 7.1.1.9]

[Modules complete in this genome]
- Cytochrome c oxidase, cbb3-type (M00156)
- Succinate dehydrogenase, prokaryotes (M00149)
- Cytochrome bc1 complex respiratory unit (M00151)
- Cytochrome c oxidase, prokaryotes (M00155)
- F-type ATPase, prokaryotes and chloroplasts (M00157)
